One subsystem of miBC2022_Pumilibacter_muris_CLA_AA_M08-draft (thh32/MiMiC2), a genome-scale metabolic model of an organism or community that the file does not name: 10 reactions and 3 genes.

reaction | equation | compartment | EC | gene rule | PMID
ATP:pyruvate 2-O-phosphotransferase | H+ + ADP + Phosphoenolpyruvate -> Pyruvate + ATP | cytosol | 2.7.1.40 | NODE_2_length_407529_cov_358.911617_138719_137304 | -
pyruvate ferredoxin oxidoreductase | CO2 + H+ + Acetyl-CoA + 2 Reducedferredoxin <-> Pyruvate + CoA + 2 Oxidizedferredoxin | cytosol | 1.2.7.1 | NODE_5_length_212698_cov_356.816241_124226_127750 | -
GTP:pyruvate 2-O-phosphotransferase | H+ + Phosphoenolpyruvate + GDP -> Pyruvate + GTP | cytosol | 2.7.1.40 | NODE_2_length_407529_cov_358.911617_138719_137304 | -
CTP:pyruvate 2-O-phosphotransferase | H+ + Phosphoenolpyruvate + CDP -> Pyruvate + CTP | cytosol | 2.7.1.40 | NODE_2_length_407529_cov_358.911617_138719_137304 | -
UTP:pyruvate 2-O-phosphotransferase | H+ + UDP + Phosphoenolpyruvate -> Pyruvate + UTP | cytosol | 2.7.1.40 | NODE_2_length_407529_cov_358.911617_138719_137304 | -
ITP:pyruvate 2-O-phosphotransferase | H+ + Phosphoenolpyruvate + IDP -> Pyruvate + ITP | cytosol | 2.7.1.40 | NODE_2_length_407529_cov_358.911617_138719_137304 | -
dATP:pyruvate 2-O-phosphotransferase | H+ + Phosphoenolpyruvate + dADP -> Pyruvate + dATP | cytosol | 2.7.1.40 | NODE_2_length_407529_cov_358.911617_138719_137304 | -
D-gluconate hydro-lyase (2-dehydro-3-deoxy-D-gluconate-forming) | GLCN -> H2O + 2-keto-3-deoxygluconate | cytosol | 4.2.1.140, 4.2.1.39 | NODE_5_length_212698_cov_356.816241_47686_49347 | -
dGTP:pyruvate 2-O-phosphotransferase | H+ + Phosphoenolpyruvate + dGDP -> Pyruvate + dGTP | cytosol | 2.7.1.40 | NODE_2_length_407529_cov_358.911617_138719_137304 | -
NTP:pyruvate O2-phosphotransferase | H+ + Phosphoenolpyruvate + NDP -> Pyruvate + NTP | cytosol | 2.7.1.40 | NODE_2_length_407529_cov_358.911617_138719_137304 | -

Genes: NODE_2_length_407529_cov_358.911617_138719_137304, NODE_5_length_212698_cov_356.816241_47686_49347, NODE_5_length_212698_cov_356.816241_124226_127750

Subsystem: Entner-Doudoroff pathway II (non-phosphorylative)